Lysine biosynthesis in an organism or community that the file does not name
Subsystem of 1496.5981.PATRIC.KEGGprot.bhi (csbl/cdifficile_diet_interactions), a genome-scale metabolic model of an organism or community that the file does not name. It holds 12 reactions and 34 genes.
The model file names no subsystems; reactions are grouped by the subsystem or pathway that their identifiers have in BiGG, VMH, KEGG or MetaCyc, so a group may be only a fragment of its pathway.
The model names genes by KEGG entries, such as pdc:CDIF630_02666. These are probably homologs, not this organism's own genes.

1. 2-Aminoadipic Aminotransferase, EC 2.6.1.39
   2-Oxoglutarate + L-2-Aminoadipate <=> L-Glutamate + 2-Oxoadipate  (cytosol)
   Genes: pdc:CDIF630_02666 or dgi:Desgi_0526 or bge:BC1002_0841 or cdrk:B9W14_12950 or cck:Ccar_08480 or mas:Mahau_2250 or cdf:CD630_36640 or dai:Desaci_2415 or cck:Ccar_07470 or roc:HF520_02675 or aoe:Clos_1183

2. N-Succinyl-L-2,6-Diaminoheptanedioate:2-Oxoglutarate Amino-Transferase, EC 2.6.1.17
   2-Oxoglutarate + N-Succinyl-L-2,6-diaminopimelate <=> L-Glutamate + N-Succinyl-L-2-amino-6-oxopimelate  (cytosol)
   Genes: cdc:CD196_1901

3. Succinyl-Coa:2,3,4,5-Tetrahydropyridine-2,6-Dicarboxylate N-Succinyltransferase, EC 2.3.1.117
   tetrahydrodipicolinate + H2O + Succinyl-CoA <=> N-Succinyl-L-2-amino-6-oxopimelate + CoA  (cytosol)
   Genes: cdf:CD630_32270

4. N-Succinyl-LL-2,6-diaminoheptanedioate amidohydrolase, EC 3.5.1.18
   N-Succinyl-L-2,6-diaminopimelate + H2O <=> Succinate + LL-2,6-Diaminopimelate  (cytosol)
   Genes: cdc:CD196_1852 or cdf:CD630_02910 or lacy:A4V08_35160 or puf:UFO1_1051 or pdc:CDIF630_00257 or jeh:EJN90_09380 or plx:CW734_04390 or tli:Tlie_0019 or pub:SAR11_0462

5. DAPE, EC 5.1.1.7
   LL-2,6-Diaminopimelate <=> meso-2,6-Diaminopimelate  (cytosol)
   Genes: cdf:CD630_25900

6. DAP-decarboxylase, EC 4.1.1.20
   H+ + meso-2,6-Diaminopimelate => CO2 + L-Lysine  (cytosol)
   Genes: cdc:CD196_1917 or caer:CSV91_01285

7. Udp-N-Acetylmuramoyl-L-Alanyl-D-Glutamate:(L)-Meso-2,6-Diaminoheptanedioate Gamma-Ligase (Adp-Forming), EC 6.3.2.13
   ATP + meso-2,6-Diaminopimelate + UDP-N-acetylmuramoyl-L-alanyl-D-glutamate => UDP-N-acetylmuramoyl-L-alanyl-D-gamma-glutamyl-meso-2-6-diaminopimelate + ADP + Phosphate + H+  (cytosol)
   Genes: cdc:CD196_2505

8. UDP-N-acetylmuramoyl-L-alanyl-D-glutamyl-meso-2,6-diaminopimeloyl-D-alanyl-D-alanine synthetase, EC 6.3.2.10, 6.3.2.15
   Ala-Ala + UDP-N-acetylmuramoyl-L-alanyl-D-gamma-glutamyl-meso-2-6-diaminopimelate + ATP <=> UDP-N-acetylmuramoyl-L-alanyl-D-glutamyl-6-carboxy-L-lysyl-D-alanyl- D-alanine + ADP + Phosphate + H+  (cytosol)
   Genes: cdf:CD630_26550 or halk:CUU95_12670 or thu:AC731_011185 or dsf:UWK_01734

9. N6-Acetyl-LL-2,6-diaminoheptanedioate amidohydrolase, EC 3.5.1.47
   N-acetyl-LL-2,6-diaminopimelate + H2O <=> LL-2,6-Diaminopimelate + Acetate  (cytosol)
   Genes: cdf:CD630_32210

10. Homocitrate Synthase, EC 2.3.3.14, 4.1.3.21
   H2O + Acetyl-CoA + 2-Oxoglutarate => Homocitrate + CoA + H+  (cytosol)
   Genes: cdf:CD630_08320

11. (S)-2,3,4,5-tetrahydropyridine-2,6-dicarboxylate:NAD(P)+ oxidoreductase, EC 1.3.1.26
   NAD + tetrahydrodipicolinate <=> Dihydrodipicolinate + NADH + H+  (cytosol)
   Genes: cdf:CD630_32260 or cdf:CD630_32290

12. (S)-2,3,4,5-tetrahydropyridine-2,6-dicarboxylate:NAD(P)+ oxidoreductase, EC 1.3.1.26
   NADP + tetrahydrodipicolinate <=> NADPH + H+ + Dihydrodipicolinate  (cytosol)
   Genes: cdf:CD630_32260 or cdf:CD630_32290